# Quorum sensing - Cellvibrio sp. KY-YJ-3
KEGG pathway cek02024
Organism: Cellvibrio sp. KY-YJ-3 (Prokaryotes > Bacteria > other Gammaproteobacteria > Cellvibrio)
Genes are placed on KEGG's reference pathway by orthology. The organism may not use every step.
Class: Cellular Processes > Cellular community - prokaryotes

Interactions and regulation (reference wiring, genes placed by orthology)
  D0B88_00605 [crp] group (D0B88_00605 [crp], D0B88_17095 [crp], D0B88_01950 [crp], D0B88_07520 [crp]) induces expression of D0B88_03145 [zur].

Genes
  D0B88_00580: histidine kinase [K10916; EC 2.7.13.3, 3.1.3.-]
  D0B88_06970: RNA chaperone Hfq [K03666]
  D0B88_17115: anthranilate synthase component I [K01657; EC 4.1.3.27]
  D0B88_17110: aminodeoxychorismate/anthranilate synthase component II [K01658; EC 4.1.3.27]
  D0B88_14805: 3-deoxy-7-phosphoheptulonate synthase [K01626; EC 2.5.1.54]
  D0B88_09600: sigma-54-dependent Fis family transcriptional regulator [K07715]
  D0B88_13415: DNA-binding response regulator [K07667]
  D0B88_17830: response regulator [K07667]
  D0B88_03635: pectate lyase [K01728; EC 4.2.2.2]
  D0B88_03705: hypothetical protein [K01728; EC 4.2.2.2]
  D0B88_03715: DUF1080 domain-containing protein [K01728; EC 4.2.2.2]
  D0B88_04255: pectate lyase [K01728; EC 4.2.2.2]
  D0B88_16365: hypothetical protein [K01728; EC 4.2.2.2]
  D0B88_03630: pectate lyase [K01728; EC 4.2.2.2]
  D0B88_10595: tandem-95 repeat protein [K20276]
  D0B88_18935: DUF1592 domain-containing protein [K20276]
  D0B88_11070: DUF4347 domain-containing protein [K20276]
  D0B88_16050: DUF4347 domain-containing protein [K20276]
  D0B88_16225: long-chain fatty acid--CoA ligase [K01897; EC 6.2.1.3]
  D0B88_00230: hypothetical protein [K01897; EC 6.2.1.3]
  D0B88_00605: Crp/Fnr family transcriptional regulator [K10914]
  D0B88_17095: cAMP-activated global transcriptional regulator CRP [K10914]
  D0B88_01950: cyclic nucleotide-binding domain-containing protein [K10914]
  D0B88_07520: cyclic nucleotide-binding domain-containing protein [K10914]
  D0B88_03145: transcriptional repressor [K09823]
  D0B88_05425: glycosyl transferase family 1 [K01218; EC 3.2.1.78]
  D0B88_02480: beta-mannosidase [K01218; EC 3.2.1.78]
  D0B88_05675: beta-mannosidase [K01218; EC 3.2.1.78]
  D0B88_10935: beta-mannosidase [K01218; EC 3.2.1.78]
  D0B88_17495: beta-mannosidase [K01218; EC 3.2.1.78]
  ribA (D0B88_17195): GTP cyclohydrolase II [K01497; EC 3.5.4.25]
  ribA (D0B88_15135): GTP cyclohydrolase II [K01497; EC 3.5.4.25]
  ribD (D0B88_17235): bifunctional diaminohydroxyphosphoribosylaminopyrimidine deaminase/5-amino-6-(5-phosphoribosylamino)uracil reductase RibD [K11752; EC 3.5.4.26, 1.1.1.193]
  D0B88_03615: DMT family transporter [K09936]
  D0B88_15805: efflux transporter outer membrane subunit [K18139]
  D0B88_13965: peptide ABC transporter substrate-binding protein [K15580]
  D0B88_13960: ABC transporter permease subunit [K15581]
  D0B88_13955: ABC transporter permease [K15582]
  D0B88_13950: ABC transporter ATP-binding protein [K10823]
  yidC (D0B88_03885): membrane protein insertase YidC [K03217]
  secD (D0B88_06765): protein translocase subunit SecD [K12257]
  secE (D0B88_00990): preprotein translocase subunit SecE [K03073]
  secG (D0B88_17140): preprotein translocase subunit SecG [K03075]
  secY (D0B88_00825): preprotein translocase subunit SecY [K03076]
  yajC (D0B88_12230): preprotein translocase subunit YajC [K03210]
  secA (D0B88_07815): preprotein translocase subunit SecA [K03070; EC 7.4.2.8]
  ftsY (D0B88_03270): signal recognition particle-docking protein FtsY [K03110]
  secB (D0B88_04590): protein-export chaperone SecB [K03071]
  D0B88_12360: signal recognition particle protein [K03106; EC 3.6.5.4]
